Biotin metabolism in an organism or community that the file does not name
Subsystem of 2014_05_23_models_and_deads (marichards/methanococcus), a genome-scale metabolic model of an organism or community that the file does not name. It holds 4 reactions and 4 genes.
The model file names no subsystems; reactions are grouped by the subsystem or pathway that their identifiers have in BiGG, VMH, KEGG or MetaCyc, so a group may be only a fragment of its pathway.

reaction | equation | compartment | EC | gene rule | PMID
6-Carboxyhyxanoate:CoA ligase (AMP-forming) | H + CoA + ATP + Pimelate → PPi + AMP + Pimeloyl-CoA | cytosol | 6.2.1.14 | mmp1575 | -
6-Carboxyhexanoyl-CoA:L-alanine C-carboxyhexanoyltransferase | H + L-Alanine + Pimeloyl-CoA → CO2 + CoA + 8-Amino-7-oxononanoate | cytosol | 2.3.1.47 | mmp1574 | -
S-Adenosyl-L-methionine:8-amino-7-oxononanoate aminotransferase | S-Adenosyl-L-methionine + 8-Amino-7-oxononanoate ⇌ 7-8-Diaminononanoate + S-Adenosyl-4-methylthio-2-oxobutanoate | cytosol | 2.6.1.62 | mmp0865 | -
7,8-Diaminononanoate:carbon-dioxide cyclo-ligase | CO2 + ATP + 7-8-Diaminononanoate → 3 H + Phosphate + ADP + Dethiobiotin | cytosol | 6.3.3.3 | mmp1573 | -